Organism: Campylobacter rectus RM3267
Category: Metabolite Pathway / Metabolic
Propagated by homology from SMP0000983

Summary
The glyoxylate cycle starts with the interaction of Acetyl-Coa with a water molecule and Oxalacetic acid interact through a Citrate synthase resulting in a release of a coenzyme a and citric acid. The citric acid gets dehydrated through a citrate hydro-lyase resulting in the release of a water molecule and cis-Aconitic acid. The cis-Aconitic acid is then hydrated in an reversible reaction through an aconitate hydratase resulting in an Isocitric acid. The isocitric acid then interacts in a reversible reaction through isocitrate lyase resulting in the release of a succinic acid and a glyoxylic acid. The glyoxylic acid then reacts in a reversible reaction with an acetyl-coa, and a water molecule in a reversible reaction, resulting in a release of a coenzyme A, a hydrogen ion and an L-malic acid. The L-malic acid interacts in a reversible reaction through a NAD driven malate dehydrogenase resulting in the release of NADH, a hydrogen ion and an Oxalacetic acid.

Pathway: Secondary Metabolites: Glyoxylate Cycle (SMP0448563)